iHsaEC21_CLEAN_with_HMPV_VBOF (MSBIDynamics/HMPV-Host-VBOF): Histidine metabolism
Organism: an organism or community that the file does not name
10 reactions and 17 genes.
The model file names no subsystems; reactions are grouped by the subsystem or pathway that their identifiers have in BiGG, VMH, KEGG or MetaCyc, so a group may be only a fragment of its pathway.

1. IMIDAZOLONEPROPIONASE-RXN, EC 3.5.2.7
   H2O + 4-imidazolone-5-propanoate <=> N-formimino-L-glutamate  (CCO-CYTOSOL)
   Genes: AMDHD1

2. X-METHYL-HIS-DIPEPTIDASE-RXN, EC 3.4.13.20, 3.4.13.5
   anserine + H2O <=> beta-alanine + Npi-methyl-L-histidine  (CCO-CYTOSOL)
   Genes: CNDP1

3. CARNOSINE-SYNTHASE-RXN, EC 6.3.2.11
   beta-alanine + L-histidine + ATP <=> carnosine + H+ + ADP + Phosphate  (CCO-CYTOSOL)
   Genes: CARNS1

4. 3.4.13.20-RXN
   carnosine + H2O <=> beta-alanine + L-histidine  (CCO-CYTOSOL)
   Genes: CNDP1

5. HISTIDINE-DECARBOXYLASE-RXN, EC 4.1.1.22
   L-histidine + H+ <=> CO2 + Histamine  (CCO-CYTOSOL)
   Genes: HDC

6. S-Adenosyl-L-methionine:histamine N-tele-methyltransferase, EC 2.1.1.8
   S-Adenosyl-L-methionine + Histamine => H+ + N-Methylhistamine + S-adenosyl-L-homocysteine  (CCO-CYTOSOL)
   Genes: HNMT

7. N-Methylhistamine:oxygen oxidoreductase (deaminating)
   N-Methylhistamine + H2O + oxygen => 3-Methylimidazole acetaldehyde + Ammonium + hydrogen peroxide  (CCO-CYTOSOL)
   Genes: AOC1 or AOC3 or AOC2 or AOC2

8. 3-Methylimidazole acetaldehyde:NAD+ oxidoreductase
   3-Methylimidazole acetaldehyde + NAD+ + H2O => 3-Methylimidazoleacetic acid + 2 H+ + NADH  (CCO-CYTOSOL)
   Genes: ALDH1A3 or ALDH3A1 or MAOB or ALDH3B2 or ALDH3B1

9. HISTIDINE-AMMONIA-LYASE-RXN, EC 4.3.1.3
   L-histidine <=> urocanate + Ammonium  (CCO-CYTOSOL)
   Genes: HAL

10. phosphoribosylpyrophosphate synthetase, EC 2.7.6.1
   ATP + alpha-D-Ribose 5-phosphate <=> AMP + H+ + 5-Phospho-alpha-D-ribose 1-diphosphate  (CCO-CYTOSOL)
   Genes: PRPS1 or PRPS2 or PRPS1L1 or PRPS1L1

Genes: CARNS1, AMDHD1, CNDP1, HDC, HAL, ALDH1A3, ALDH3A1, MAOB, ALDH3B2, ALDH3B1, AOC1, AOC3, AOC2, PRPS1, PRPS2, PRPS1L1, HNMT